One subsystem of Model Exported from COBRA Toolbox (emilpaulitz/PCM), a genome-scale metabolic model of an organism or community that the file does not name: 5 reactions and 11 genes.

1. inosine 5'-monophosphate phosphohydrolase, EC 3.1.3.5, 3.1.3.99
   H2O, water + Inosine 5-Monophosphate -> Orthophosphate + Inosine  (chloroplast)
   Genes: lcl_NC_048267.1_prot_XP_034595480.1_693 or lcl_NC_048267.1_prot_XP_034595481.1_694
   Note: Evidence and GPR from Uniprot or BRENDA

2. inosine ribohydrolase, EC 3.2.2.1, 3.2.2.2
   H2O, water + Inosine -> D-Ribose + Hypoxanthine  (chloroplast)
   Genes: Potri.007G144600 or Potri.013G028500 or Potri.010G027000 or Potri.008G197400 or Potri.008G197500
   Note: Evidence and GPR from Uniprot or BRENDA

3. IMP:NAD+ oxidoreductase, EC 1.1.1.205
   H2O, water + NAD+ + H+, proton + Inosine 5-Monophosphate <-> NADH + Xanthosine 5'-phosphate  (chloroplast)
   Genes: lcl_NC_048268.1_prot_XP_034600515.1_1823
   Note: Evidence and GPR from Uniprot or BRENDA

4. xanthosine 5'-phosphate phosphohydrolase, EC 3.1.3.5
   H2O, water + Xanthosine 5'-phosphate -> Orthophosphate + 2 H+, proton + Xanthosine  (chloroplast)
   Genes: lcl_NC_048267.1_prot_XP_034595480.1_693 or lcl_NC_048267.1_prot_XP_034595481.1_694
   Note: Evidence and GPR from Uniprot or BRENDA

5. AMP aminohydrolase, EC 3.5.4.17, 3.5.4.6
   H2O, water + Adenosine 5-monophosphate + H+, proton -> Ammonia + Inosine 5-Monophosphate  (chloroplast)
   Genes: Potri.006G102000 or Potri.016G119300 or Potri.010G034800
   Note: Evidence and GPR from Uniprot or BRENDA

Genes: lcl_NC_048267.1_prot_XP_034595480.1_693, lcl_NC_048267.1_prot_XP_034595481.1_694, lcl_NC_048268.1_prot_XP_034600515.1_1823, Potri.006G102000, Potri.016G119300, Potri.010G034800, Potri.007G144600, Potri.013G028500, Potri.010G027000, Potri.008G197400, Potri.008G197500

Subsystem: MetaCyc:adenosine nucleotides degradation I